Generated by homology with MetaCyc database (JunGeng/Microbiota-D3): pyruvate fermentation to hexanol (engineered)
Organism: an organism or community that the file does not name
8 reactions and 10 genes.

- 3-oxohexanoyl-CoA + NADH + H+ -> NAD+ + (S)-3-hydroxyhexanoyl-CoA in the system. 3-hydroxyhexanoyl-CoA dehydrogenase (EC 1.1.1.35), encoded by WP_003498170.1. PMID 21707101.
- (S)-3-hydroxyhexanoyl-CoA -> trans-hex-2-enoyl-CoA + H2O in the system. 3-hydroxyhexanoyl-CoA dehydratase (EC 4.2.1.17), encoded by WP_003502772.1 or WP_003502784.1. PMID 21707101.
- hexanoyl-CoA + NADH-P-OR-NOP + H+ -> CoA + 1-hexanal + NAD(P)+ in the system. hexanal dehydrogenase, encoded by WP_003500615.1. PMID 21707101.
- 1-hexanal + NADH + H+ -> 1-hexanol + NAD+ in the system. hexanol dehydrogenase, encoded by WP_003500615.1.
- CoA + 2 Oxidized-ferredoxins + pyruvate <-> acetyl-CoA + CO2 + H+ + 2 Reduced-ferredoxins in the system. pyruvate synthase;pyruvate:ferredoxin oxidoreductase;pyruvate ferredoxin oxidoreductase;pyruvate-ferredoxin oxidoreductase (EC 1.2.7.1), encoded by WP_004462355.1.
- 2 acetyl-CoA <-> acetoacetyl-CoA + CoA in the system. acetyl-CoA C-acetyltransferase;acetoacetyl-CoA thiolase;acetyl-CoA acetyltransferase;acetoacetyl-CoA beta-ketothiolase (EC 2.3.1.9), encoded by WP_003498172.1 or WP_003502782.1.
- NAD+ + (S)-3-hydroxybutanoyl-CoA <-> acetoacetyl-CoA + NADH + H+ in the system. (S)-3-hydroxybutyryl-CoA dehydrogenase;hydroxybutyryl-coA dehydrogenase;(S)-3-hydroxybutanoyl-CoA dehydrogeanse (EC 1.1.1.35), encoded by WP_003498170.1 or WP_003502786.1.
- (S)-3-hydroxybutanoyl-CoA <-> crotonyl-CoA + H2O in the system. crotonyl-CoA hydratase;(S)-3-hydroxybutanoyl-CoA hydratase;crotonase;(S)-3-hydroxybutanoyl-CoA hydro-lyase (crotonoyl-CoA-forming);3-hydroxybutyryl-CoA dehydratase (EC 4.2.1.150), encoded by WP_003502772.1 or WP_003502784.1 or WP_003504631.1 or WP_044911157.1.